Anthocyanin biosynthesis in an organism or community that the file does not name
Subsystem of SR_BR_Cellulose (itsamit/BovineGut), a genome-scale metabolic model of an organism or community that the file does not name. It holds 12 reactions and 2 genes.
The model file names no subsystems; reactions are grouped by the subsystem or pathway that their identifiers have in BiGG, VMH, KEGG or MetaCyc, so a group may be only a fragment of its pathway.

1. hydroxycinnamoyl CoA anthocyanidin 3 5 diglucoside 5 O glucoside 6 O hydroxycinnamoyltransferase (rxn07670_c0sr), EC 2.3.1.153
   4-Coumaroyl-CoA + Pelargonin <-> Pelargonidin 3-O-beta-D-glucoside 5-O-(6-coumaroyl-beta-D-glucoside) + CoA  (c0sr)
   Genes: fig|6666666.1104745.peg.893

2. hydroxycinnamoyl CoA anthocyanidin 3 5 diglucoside 5 O glucoside 6 O hydroxycinnamoyltransferase (rxn07721_c0sr), EC 2.3.1.153
   Caffeoyl-CoA + Cyanin <-> Cyanidin 3-glucoside 5-caffeoylglucoside + CoA  (c0sr)
   Genes: fig|6666666.1104745.peg.893

3. hydroxycinnamoyl CoA anthocyanidin 3 5 diglucoside 5 O glucoside 6 O hydroxycinnamoyltransferase (rxn07734_c0sr), EC 2.3.1.153
   Delphin + Caffeoyl-CoA <-> Delphinidin 3-glucoside 5-caffoyl-glucoside + CoA  (c0sr)
   Genes: fig|6666666.1104745.peg.893

4. hydroxycinnamoyl CoA anthocyanidin 3 5 diglucoside 5 O glucoside 6 O hydroxycinnamoyltransferase (rxn07673_c0sr), EC 2.3.1.153
   4-Coumaroyl-CoA + Delphin <-> Delphinidin 3-O-beta-D-glucoside 5-O-(6-coumaroyl-beta-D-glucoside) + CoA  (c0sr)
   Genes: fig|6666666.1104745.peg.893

5. hydroxycinnamoyl CoA anthocyanidin 3 5 diglucoside 5 O glucoside 6 O hydroxycinnamoyltransferase (rxn07720_c0sr), EC 2.3.1.153
   Caffeoyl-CoA + Pelargonin <-> Pelargonidin 3-glucoside 5-caffeoylglucoside + CoA  (c0sr)
   Genes: fig|6666666.1104745.peg.893

6. hydroxycinnamoyl CoA anthocyanidin 3 5 diglucoside 5 O glucoside 6 O hydroxycinnamoyltransferase (rxn07672_c0sr), EC 2.3.1.153
   4-Coumaroyl-CoA + Cyanin <-> Cyanidin 3-O-beta-D-glucoside 5-O-(6-coumaroyl-beta-D-glucoside) + CoA  (c0sr)
   Genes: fig|6666666.1104745.peg.893

7. hydroxycinnamoyl CoA anthocyanidin 3 5 diglucoside 5 O glucoside 6 O hydroxycinnamoyltransferase (rxn07670_c0br), EC 2.3.1.153
   4-Coumaroyl-CoA + Pelargonin <-> Pelargonidin 3-O-beta-D-glucoside 5-O-(6-coumaroyl-beta-D-glucoside) + CoA  (c0br)
   Genes: fig|6666666.1104739.peg.352

8. hydroxycinnamoyl CoA anthocyanidin 3 5 diglucoside 5 O glucoside 6 O hydroxycinnamoyltransferase (rxn07721_c0br), EC 2.3.1.153
   Caffeoyl-CoA + Cyanin <-> Cyanidin 3-glucoside 5-caffeoylglucoside + CoA  (c0br)
   Genes: fig|6666666.1104739.peg.352

9. hydroxycinnamoyl CoA anthocyanidin 3 5 diglucoside 5 O glucoside 6 O hydroxycinnamoyltransferase (rxn07734_c0br), EC 2.3.1.153
   Delphin + Caffeoyl-CoA <-> Delphinidin 3-glucoside 5-caffoyl-glucoside + CoA  (c0br)
   Genes: fig|6666666.1104739.peg.352

10. hydroxycinnamoyl CoA anthocyanidin 3 5 diglucoside 5 O glucoside 6 O hydroxycinnamoyltransferase (rxn07673_c0br), EC 2.3.1.153
   4-Coumaroyl-CoA + Delphin <-> Delphinidin 3-O-beta-D-glucoside 5-O-(6-coumaroyl-beta-D-glucoside) + CoA  (c0br)
   Genes: fig|6666666.1104739.peg.352

11. hydroxycinnamoyl CoA anthocyanidin 3 5 diglucoside 5 O glucoside 6 O hydroxycinnamoyltransferase (rxn07720_c0br), EC 2.3.1.153
   Caffeoyl-CoA + Pelargonin <-> Pelargonidin 3-glucoside 5-caffeoylglucoside + CoA  (c0br)
   Genes: fig|6666666.1104739.peg.352

12. hydroxycinnamoyl CoA anthocyanidin 3 5 diglucoside 5 O glucoside 6 O hydroxycinnamoyltransferase (rxn07672_c0br), EC 2.3.1.153
   4-Coumaroyl-CoA + Cyanin <-> Cyanidin 3-O-beta-D-glucoside 5-O-(6-coumaroyl-beta-D-glucoside) + CoA  (c0br)
   Genes: fig|6666666.1104739.peg.352